Steroid biosynthesis in Azotobacter vinelandii CA
Subsystem of Path2Models BMID000000142427, a genome-scale metabolic model of Azotobacter vinelandii CA. It holds 2 reactions and 1 gene.
The model assigns no subsystems; reactions are grouped by the KEGG pathway of their KEGG reaction, so a group may be only a fragment of its pathway. Arrows are two-way because the pipeline did not curate directions.

reaction | equation | compartment | EC | gene rule | PMID
MNXR59177_i: farnesyl-diphosphate:farnesyl-diphosphate farnesyltransferase | 2 Farnesyl diphosphate ⇌ diphosphate(3-) + presqualene diphosphate | intracellular | 2.5.1.-, 2.5.1.103, 2.5.1.21, 2.5.1.96 | AvCA_20770 | -
MNXR8602_i: presqualene-diphosphate diphosphate-lyase (reducing, squalene-forming) | H(+) + presqualene diphosphate + NADPH ⇌ diphosphate(3-) + squalene + NADP(+) | intracellular | 1.3.1.-, 1.3.1.96, 2.5.1.21 | AvCA_20770 | -